One subsystem of LPlantarum (Anna-cell/mimeco), a genome-scale metabolic model of an organism or community that the file does not name: 29 reactions and 3 genes.

1. Adenosine 5'-monophosphate phosphohydrolase, EC 3.1.3.5
   H2O + AMP => Phosphate + Adenosine  (cytosol)
   Genes: WP_022638412.1

2. Adenosine ribohydrolase, EC 3.2.2.7
   H2O + Adenosine => Adenine + D-Ribose  (cytosol)
   Genes: WP_003646441.1

3. Xanthosine ribohydrolase, EC 3.2.2.1
   H2O + Xanthosine <=> D-Ribose + XAN  (cytosol)
   Genes: WP_003646441.1

4. N-D-ribosylpurine ribohydrolase, EC 3.2.2.1
   H2O + Nebularine <=> D-Ribose + Purine  (cytosol)
   Genes: WP_003646441.1

5. N-D-ribosylpurine ribohydrolase, EC 3.2.2.1
   H2O + Nebularine <=> Purine + beta-D-Ribofuranose  (cytosol)
   Genes: WP_003646441.1

6. Adenosine ribohydrolase, EC 3.2.2.7
   H2O + Adenosine <=> Adenine + beta-D-Ribofuranose  (cytosol)
   Genes: WP_003646441.1

7. Guanosine ribohydrolase, EC 3.2.2.1
   H2O + Guanosine <=> Guanine + beta-D-Ribofuranose  (cytosol)
   Genes: WP_003646441.1

8. Inosine ribohydrolase, EC 3.2.2.2
   H2O + Inosine <=> HYXN + beta-D-Ribofuranose  (cytosol)
   Genes: WP_003646441.1

9. Xanthosine ribohydrolase, EC 3.2.2.1
   H2O + Xanthosine <=> XAN + beta-D-Ribofuranose  (cytosol)
   Genes: WP_003646441.1

10. Cytidine-5'-monophosphate phosphohydrolase, EC 3.1.3.5
   H2O + CMP => Phosphate + Cytidine  (cytosol)
   Genes: WP_022638412.1

11. Uridine 5'-monophosphate phosphohydrolase, EC 3.1.3.5
   H2O + UMP => Phosphate + Uridine  (cytosol)
   Genes: WP_022638412.1

12. Inosine 5'-monophosphate phosphohydrolase, EC 3.1.3.5
   H2O + IMP => Phosphate + Inosine  (cytosol)
   Genes: WP_022638412.1

13. Inosine ribohydrolase, EC 3.2.2.2
   H2O + Inosine => D-Ribose + HYXN  (cytosol)
   Genes: WP_003646441.1

14. IMP:NAD+ oxidoreductase, EC 1.1.1.205, 1.2.1.14
   H2O + NAD + IMP <=> H+ + NADH + XMP  (cytosol)
   Genes: WP_003642427.1

15. Xanthosine 5'-phosphate phosphohydrolase, EC 3.1.3.5
   H2O + XMP => Phosphate + Xanthosine  (cytosol)
   Genes: WP_022638412.1

16. Guanosine 5'-monophosphate phosphohydrolase, EC 3.1.3.5
   H2O + GMP => Phosphate + Guanosine  (cytosol)
   Genes: WP_022638412.1

17. Guanosine ribohydrolase, EC 3.2.2.1
   H2O + Guanosine => D-Ribose + Guanine  (cytosol)
   Genes: WP_003646441.1

18. Thymidylate 5'-phosphohydrolase, EC 3.1.3.5
   H2O + dTMP => Phosphate + Thymidine  (cytosol)
   Genes: WP_022638412.1

19. 2'-Deoxycytidine 5'-monophosphate phosphohydrolase, EC 3.1.3.5
   H2O + dCMP => Phosphate + Deoxycytidine  (cytosol)
   Genes: WP_022638412.1

20. 2'-Deoxyguanosine 5'-monophosphate phosphohydrolase, EC 3.1.3.5
   H2O + dGMP => Phosphate + Deoxyguanosine  (cytosol)
   Genes: WP_022638412.1

21. 2'-Deoxyadenosine 5'-monophosphate phosphohydrolase, EC 3.1.3.5
   H2O + dAMP => Phosphate + Deoxyadenosine  (cytosol)
   Genes: WP_022638412.1

22. 2'-Deoxyuridine 5'-monophosphate phosphohydrolase, EC 3.1.3.5
   H2O + dUMP => Phosphate + Deoxyuridine  (cytosol)
   Genes: WP_022638412.1

23. Nicotinamide ribonucleotide phosphohydrolase, EC 3.1.3.5
   H2O + Nicotinamide ribonucleotide => Phosphate + N-Ribosylnicotinamide  (cytosol)
   Genes: WP_022638412.1

24. N-Ribosylnicotinamide ribohydrolase, EC 3.2.2.1
   H2O + N-Ribosylnicotinamide => H+ + D-Ribose + Nicotinamide  (cytosol)
   Genes: WP_003646441.1

25. N-ribosylnicotinamide ribohydrolase, EC 3.2.2.1
   H2O + N-Ribosylnicotinamide => H+ + Nicotinamide + beta-D-Ribofuranose  (cytosol)
   Genes: WP_003646441.1

26. Nicotinate D-ribonucleotide phosphohydrolase, EC 3.1.3.5
   H2O + Nicotinate ribonucleotide => Phosphate + Nicotinate D-ribonucleoside  (cytosol)
   Genes: WP_022638412.1

27. 5'-ribonucleotide phosphohydrolase, EC 3.1.3.5
   H2O + 5'-Ribonucleotide => Phosphate + H+ + Ribonucleoside  (cytosol)
   Genes: WP_022638412.1

28. 5'-nucleotidase (dIMP), EC 3.1.3.5
   H2O + dIMP => Phosphate + Deoxyinosine  (cytosol)
   Genes: WP_022638412.1

29. 6-thioinosine 5'-monophosphate:NAD+ oxidoreductase, EC 1.1.1.205, 1.2.1.14
   H2O + NAD + 6-Thioinosine 5'-monophosphate <=> H+ + NADH + 6-Thioxanthine 5'-monophosphate  (cytosol)
   Genes: WP_003642427.1

Subsystem: adenosine nucleotides degradation I